Glycolysis / Gluconeogenesis in Collimonas pratensis
Subsystem of KBase model GCF_001584185.1, a genome-scale metabolic model of Collimonas pratensis. It holds 19 reactions and 30 genes.
The model file names no subsystems; reactions are grouped by the subsystem or pathway that their identifiers have in BiGG, VMH, KEGG or MetaCyc, so a group may be only a fragment of its pathway.

reaction | equation | compartment | EC | gene rule | PMID
D-Glyceraldehyde-3-phosphate:NAD+ oxidoreductase(phosphorylating) | NAD + Phosphate + Glyceraldehyde3-phosphate <=> NADH + H+ + 1,3-Bisphospho-D-glycerate | cytosol | 1.2.1.12, 1.2.1.59 | CPter91_RS05710 | -
ATP:3-phospho-D-glycerate 1-phosphotransferase | ATP + 3-Phosphoglycerate <=> ADP + 1,3-Bisphospho-D-glycerate | cytosol | 2.7.2.3 | CPter91_RS21360 | -
3-Phospho-D-glyceroyl phosphate phosphohydrolase | H2O + 1,3-Bisphospho-D-glycerate => Phosphate + H+ + 3-Phosphoglycerate | cytosol | 3.6.1.7 | CPter91_RS15800 | -
2-Phospho-D-glycerate 2,3-phosphomutase | 2-Phospho-D-glycerate <=> 3-Phosphoglycerate | cytosol | 5.4.2.1, 5.4.2.11, 5.4.2.12 | CPter91_RS21870 and CPter91_RS23185 | -
GTP:oxaloacetate carboxy-lyase (adding GTP;phosphoenolpyruvate-forming) | Oxaloacetate + GTP => CO2 + GDP + Phosphoenolpyruvate | cytosol | 4.1.1.32 | CPter91_RS25295 | -
ATP:pyruvate 2-O-phosphotransferase | ATP + Pyruvate <=> ADP + Phosphoenolpyruvate + H+ | cytosol | 2.7.1.40 | CPter91_RS21355 and CPter91_RS19745 | -
2-phospho-D-glycerate hydro-lyase (phosphoenolpyruvate-forming) | 2-Phospho-D-glycerate <=> H2O + Phosphoenolpyruvate | cytosol | 4.2.1.11 | CPter91_RS17495 | -
(S)-Lactate:NAD+ oxidoreductase | NAD + L-Lactate <=> NADH + Pyruvate + H+ | cytosol | 1.1.1.27 | CPter91_RS14700 | -
pyruvate:thiamin diphosphate acetaldehydetransferase (decarboxylating) | Pyruvate + TPP + H+ => CO2 + 2-Hydroxyethyl-ThPP | cytosol | 1.2.4.1, 2.2.1.6, 4.1.1.1 | (CPter91_RS17450 and CPter91_RS17445) or CPter91_RS20215 | -
2-(alpha-Hydroxyethyl)thiamine diphosphate:lipoamide | Lipoamide + 2-Hydroxyethyl-ThPP <=> TPP + S-Acetyldihydrolipoamide | cytosol | 1.2.4.1 | CPter91_RS20215 | -
D-glyceraldehyde-3-phosphate aldose-ketose-isomerase | Glyceraldehyde3-phosphate <=> Glycerone-phosphate | cytosol | 5.3.1.1 | CPter91_RS09685 | -
Ethanol:NAD+ oxidoreductase | NAD + Ethanol <=> NADH + H+ + Acetaldehyde | cytosol | 1.1.1.1, 1.1.1.71 | CPter91_RS10415 and CPter91_RS06210 and CPter91_RS17230 and CPter91_RS20790 and CPter91_RS01635 and CPter91_RS09280 | -
Acetaldehyde:NAD+ oxidoreductase | H2O + NAD + Acetaldehyde => NADH + Acetate + 2 H+ | cytosol | 1.2.1.3, 1.2.1.5 | CPter91_RS00125 and CPter91_RS01845 and CPter91_RS00990 | -
Acetate:CoA ligase (AMP-forming) | ATP + CoA + Acetate <=> PPi + AMP + Acetyl-CoA + H+ | cytosol | 6.2.1.1 | CPter91_RS18980 | -
alpha-D-Glucose 1-phosphate 1,6-phosphomutase | Glucose-1-phosphate <=> D-glucose-6-phosphate | cytosol | 5.4.2.2, 5.4.2.5 | CPter91_RS10350 and CPter91_RS04455 and CPter91_RS08795 | -
alpha-D-Glucose 6-phosphate ketol-isomerase | D-glucose-6-phosphate <=> beta-D-Glucose 6-phosphate | cytosol | 5.1.3.15, 5.3.1.9 | CPter91_RS16260 | -
beta-D-Glucose 6-phosphate ketol-isomerase | beta-D-Glucose 6-phosphate <=> D-fructose-6-phosphate | cytosol | 5.3.1.9 | CPter91_RS16260 | -
ATP:beta-D-glucose 6-phosphotransferase | ATP + beta-D-Glucose <=> ADP + H+ + beta-D-Glucose 6-phosphate | cytosol | 2.7.1.1, 2.7.1.2 | CPter91_RS16295 | -
D-glucose 1-epimerase | D-Glucose <=> beta-D-Glucose | cytosol | 5.1.3.3 | CPter91_RS23470 | -